Oxford Tomato Core Model (cropsinsilico/ODE_FBA_Photosynthesis2021): 5-aminoimidazole ribonucleotide biosynthesis II
Organism: an organism or community that the file does not name
5 reactions.

1. PRPPAMIDOTRANS-RXN:Amidophosphoribosyltransferase, EC 2.4.2.14
   0.8 PRPP + 0.2 aPRPP + L-Glutamine + H2O => 2.15 H+ + L-Glutamate + 0.5 5-P-BETA-D-RIBOSYL-AMINE + 0.55 PPi + 0.5 5-P-BETA-D-RIBOSYL-AMINE + 0.45 bPPI  (plastid)

2. GLYRIBONUCSYN-RXN:Phosphoribosylamine--glycine ligase, EC 6.3.4.13
   0.18 H+ + 0.9 ATP + 0.1 aATP + 0.5 5-P-BETA-D-RIBOSYL-AMINE + 0.5 5-P-BETA-D-RIBOSYL-AMINE + Glycine => 0.42 5-PHOSPHO-RIBOSYL-GLYCINEAMIDE + 0.2 aADP + 0.8 ADP + 0.58 5-PHOSPHO-RIBOSYL-GLYCINEAMIDE + Pi  (plastid)

3. GART-RXN:Phosphoribosylglycinamide formyltransferase, EC 2.1.2.2
   10-FORMYL-THF + 0.58 5-PHOSPHO-RIBOSYL-GLYCINEAMIDE + 0.42 5-PHOSPHO-RIBOSYL-GLYCINEAMIDE => 5-P-RIBOSYL-N-FORMYLGLYCINEAMIDE + Tetrahydrofolate + 0.58 H+  (plastid)

4. FGAMSYN-RXN:phosphoribosylformylglycinamidine synthetase, EC 6.3.5.3
   0.1 aATP + H2O + 0.9 ATP + 5-P-RIBOSYL-N-FORMYLGLYCINEAMIDE + L-Glutamine => 0.8 ADP + 1.7 H+ + Pi + L-Glutamate + 0.2 aADP + 0.2 5-PHOSPHORIBOSYL-N-FORMYLGLYCINEAMIDINE + 0.8 5-PHOSPHORIBOSYL-N-FORMYLGLYCINEAMIDINE  (plastid)

5. AIRS-RXN:NIL, EC 6.3.3.1
   0.1 aATP + 0.8 5-PHOSPHORIBOSYL-N-FORMYLGLYCINEAMIDINE + 0.9 ATP + 0.2 5-PHOSPHORIBOSYL-N-FORMYLGLYCINEAMIDINE => 0.8 ADP + 0.64 H+ + 0.54 5-PHOSPHORIBOSYL-5-AMINOIMIDAZOLE + 0.2 aADP + 0.46 5-PHOSPHORIBOSYL-5-AMINOIMIDAZOLE + Pi  (plastid)